Cardiolipin Biosynthesis CL(22:5(4Z,7Z,10Z,13Z,16Z)/18:1(11Z)/22:5(4Z,7Z,10Z,13Z,16Z)/18:1(9Z)) (SMP0072311, PW073327)

Organism: Mus musculus
Category: Metabolic

Reactions:
1. NADH + Dihydroxyacetone phosphate + Hydrogen Ion => NAD + Glycerol 3-phosphate; enzyme: Glycerol-3-phosphate dehydrogenase [NAD(+)], cytoplasmic (Gpd1)
2. Osbondoyl-CoA + Glycerol 3-phosphate => Coenzyme A + LPA(22:5(4Z,7Z,10Z,13Z,16Z)/0:0); enzyme: Glycerol-3-phosphate acyltransferase 1, mitochondrial (Gpam)
3. LPA(22:5(4Z,7Z,10Z,13Z,16Z)/0:0) + cis-Vaccenoyl-CoA => Coenzyme A + PA(22:5(4Z,7Z,10Z,13Z,16Z)/18:1(11Z)); enzyme: 1-acyl-sn-glycerol-3-phosphate acyltransferase epsilon (Agpat5)
4. Transport: PA(22:5(4Z,7Z,10Z,13Z,16Z)/18:1(11Z)) [Mitochondrial Outer Membrane] => PA(22:5(4Z,7Z,10Z,13Z,16Z)/18:1(11Z)) [Mitochondrial Inner Membrane]
5. Cytidine triphosphate + PA(22:5(4Z,7Z,10Z,13Z,16Z)/18:1(11Z)) => CDP-DG(22:5(4Z,7Z,10Z,13Z,16Z)/18:1(11Z)) + Pyrophosphate; enzyme: Phosphatidate cytidylyltransferase 2 (Cds2); EC 2.7.7.41
6. CDP-DG(22:5(4Z,7Z,10Z,13Z,16Z)/18:1(11Z)) + Glycerol 3-phosphate => Cytidine monophosphate + PGP(22:5(4Z,7Z,10Z,13Z,16Z)/18:1(11Z)); enzyme: CDP-diacylglycerol--glycerol-3-phosphate 3-phosphatidyltransferase, mitochondrial (Pgs1); EC 2.7.8.5
7. Water + PGP(22:5(4Z,7Z,10Z,13Z,16Z)/18:1(11Z)) => PG(22:5(4Z,7Z,10Z,13Z,16Z)/18:1(11Z)) + Phosphate; enzyme: Phosphatidylglycerophosphatase and protein-tyrosine phosphatase 1 (Ptpmt1)
8. CDP-DG(22:5(4Z,7Z,10Z,13Z,16Z)/18:1(9Z)) + PG(22:5(4Z,7Z,10Z,13Z,16Z)/18:1(11Z)) => Cytidine monophosphate + CL(22:5(4Z,7Z,10Z,13Z,16Z)/18:1(11Z)/22:5(4Z,7Z,10Z,13Z,16Z)/18:1(9Z)); enzyme: Cardiolipin synthase (CMP-forming) (Crls1)

Linked pathways:
Glycolysis via Dihydroxyacetone phosphate

Proteins:
Glycerol-3-phosphate acyltransferase 1, mitochondrial (Gpam, Q61586); Phosphatidylglycerophosphatase and protein-tyrosine phosphatase 1 (Ptpmt1, Q66GT5); CDP-diacylglycerol--glycerol-3-phosphate 3-phosphatidyltransferase, mitochondrial (Pgs1, Q8BHF7); Phosphatidate cytidylyltransferase 2 (Cds2, Q99L43); 1-acyl-sn-glycerol-3-phosphate acyltransferase epsilon (Agpat5, Q9D1E8); Cardiolipin synthase (CMP-forming) (Crls1, Q80ZM8); Glycerol-3-phosphate dehydrogenase [NAD(+)], cytoplasmic (Gpd1, P13707)

Metabolites:
CDP-DG(22:5(4Z,7Z,10Z,13Z,16Z)/18:1(11Z)); CDP-DG(22:5(4Z,7Z,10Z,13Z,16Z)/18:1(9Z)); CL(22:5(4Z,7Z,10Z,13Z,16Z)/18:1(11Z)/22:5(4Z,7Z,10Z,13Z,16Z)/18:1(9Z)); Coenzyme A; Cytidine monophosphate; Cytidine triphosphate; Dihydroxyacetone phosphate; Glycerol 3-phosphate; Hydrogen Ion; LPA(22:5(4Z,7Z,10Z,13Z,16Z)/0:0); NAD; NADH; Osbondoyl-CoA; PA(22:5(4Z,7Z,10Z,13Z,16Z)/18:1(11Z)); PG(22:5(4Z,7Z,10Z,13Z,16Z)/18:1(11Z)); PGP(22:5(4Z,7Z,10Z,13Z,16Z)/18:1(11Z)); Phosphate; Pyrophosphate; Water; cis-Vaccenoyl-CoA

Summary:
Cardiolipin (CL) is an important component of the inner mitochondrial membrane where it constitutes about 20% of the total lipid composition. It is essential for the optimal function of numerous enzymes that are involved in mitochondrial energy metabolism (Wikipedia). Cardiolipin biosynthesis occurs mainly in the mitochondria, but there also exists an alternative synthesis route for CDP-diacylglycerol that takes place in the endoplasmic reticulum. This second route may supplement this pathway. All membrane-localized enzymes are coloured dark green in the image. First, dihydroxyacetone phosphate (or glycerone phosphate) from glycolysis is used by the cytosolic enzyme glycerol-3-phosphate dehydrogenase [NAD(+)] to synthesize sn-glycerol 3-phosphate. Second, the mitochondrial outer membrane enzyme glycerol-3-phosphate acyltransferase esterifies an acyl-group to the sn-1 position of sn-glycerol 3-phosphate to form 1-acyl-sn-glycerol 3-phosphate (lysophosphatidic acid or LPA). Third, the enzyme 1-acyl-sn-glycerol-3-phosphate acyltransferase converts LPA into phosphatidic acid (PA or 1,2-diacyl-sn-glycerol 3-phosphate) by esterifying an acyl-group to the sn-2 position of the glycerol backbone. PA is then transferred to the inner mitochondrial membrane to continue cardiolipin synthesis. Fourth, magnesium-dependent phosphatidate cytidylyltransferase catalyzes the conversion of PA into CDP-diacylglycerol. Fifth, CDP-diacylglycerol--glycerol-3-phosphate 3-phosphatidyltransferase synthesizes phosphatidylglycerophosphate (PGP). Sixth, phosphatidylglycerophosphatase and protein-tyrosine phosphatase dephosphorylates PGP to form phosphatidylglycerol (PG). Last, cardiolipin synthase catalyzes the synthesis of cardiolipin by transferring a phosphatidyl group from a second CDP-diacylglycerol to PG. It requires a divalent metal cation cofactor.